Methane metabolism - Synechococcus sp. PCC 6312
KEGG pathway syne00680
Organism: Synechococcus sp. PCC 6312 (Prokaryotes > Bacteria > Cyanobacteriota > Synechococcus)
Derived from the reference map by orthology, which does not show that the pathway is active here.
Class: Metabolism > Energy metabolism

Methane is metabolized principally by methanotrophs and methanogens in the global carbon cycle. Methanotrophs consume methane as the only source of carbon, while methanogens produce methane as a metabolic byproduct. Methylotrophs, which are microorganisms that can obtain energy for growth by oxidizing one-carbon compounds, such as methanol and methane, are situated between methanotrophs and methanogens. Methanogens can obtain energy for growth by converting a limited number of substrates to methane under anaerobic conditions. Three types of methanogenic pathways are known: CO2 to methane, methanol to methane, and acetate to methane. Methanogens use 2-mercaptoethanesulfonate (CoM; coenzyme M) as the terminal methyl carrier in methanogenesis and have four enzymes for CoM biosynthesis. Coenzyme B-Coenzyme M heterodisulfide reductase (Hdr), requiring for the final reaction steps of methanogenic pathway, is divided into two types: cytoplasmic HdrABC in most methanogens and membrane-bound HdrED in Methanosarcina species. In methanotrophs and methyltrophs methane is oxidized to form formaldehyde, which is at the diverging point for further oxidation to CO2 for energy source and assimilation for biosynthesis. There are three pathways that convert formaldehyde to C2 or C3 compounds: serine pathway, ribulose monophosphate pathway, and xylulose monophosphate pathway. The first two pathways are found in prokaryotes and the third is found in yeast. As a special case of methylotrophs, various amines can be used as carbon sources in trimethylamine metabolism.

## Formaldehyde assimilation, xylulose monophosphate pathway (module M00344, partly present)
Step 1: Formaldehyde => Glycerone. Reaction R01440. No gene is listed for this step.
Step 2: Glycerone => Glycerone phosphate. Reaction R01011. No gene is listed for this step.
Step 3: Glycerone phosphate <=> D-Fructose 1,6-bisphosphate. D-Fructose 1,6-bisphosphate <=> Glycerone phosphate + D-Glyceraldehyde 3-phosphate (R01068, EC 4.1.2.13). Catalysed by fructose-bisphosphate aldolase, class II: Syn6312_0605.
Step 4: D-Fructose 1,6-bisphosphate => D-Fructose 6-phosphate. D-Fructose 1,6-bisphosphate + H2O <=> D-Fructose 6-phosphate + Orthophosphate (R00762, EC 3.1.3.11). Catalysed by fructose-1,6-bisphosphatase I: Syn6312_2939; fructose-1,6-bisphosphatase II / sedoheptulose-1,7-bisphosphatase: Syn6312_0968.

## Further reactions
  Glycine => L-Serine. 5,10-Methylenetetrahydrofolate + Glycine + H2O <=> Tetrahydrofolate + L-Serine (R00945, EC 2.1.2.1). Catalysed by glycine hydroxymethyltransferase: Syn6312_3257.
  2-Phospho-D-glycerate <=> Phosphoenolpyruvate. 2-Phospho-D-glycerate <=> Phosphoenolpyruvate + H2O (R00658, EC 4.2.1.11). Catalysed by enolase 1/2/3: Syn6312_2409.
  Phosphoenolpyruvate => Oxaloacetate. Orthophosphate + Oxaloacetate <=> H2O + Phosphoenolpyruvate + CO2 (R00345, EC 4.1.1.31). Catalysed by phosphoenolpyruvate carboxylase: Syn6312_0592.
  Oxaloacetate => (S)-Malate. (S)-Malate + NAD+ <=> Oxaloacetate + NADH + H+ (R00342, EC 1.1.1.37). Catalysed by malate dehydrogenase: Syn6312_0208.
  Acetate <=> Acetyl phosphate. ATP + Acetate <=> ADP + Acetyl phosphate (R00315, EC 2.7.2.1). Catalysed by acetate kinase: Syn6312_2616.
  Acetate <=> Acetyl-CoA. ATP + Acetate + CoA <=> AMP + Diphosphate + Acetyl-CoA (R00235, EC 6.2.1.1). Catalysed by acetyl-CoA synthetase: Syn6312_2464.
  5-Amino-6-(1-D-ribitylamino)uracil => 5-Amino-5-(4-hydroxybenzyl)-6-(D-ribitylimino)-5,6-dihydrouracil. 5-Amino-6-(1-D-ribitylamino)uracil + L-Tyrosine + S-Adenosyl-L-methionine <=> 5-Amino-5-(4-hydroxybenzyl)-6-(D-ribitylimino)-5,6-dihydrouracil + Iminoglycine + L-Methionine + 5'-Deoxyadenosine (R12161, EC 2.5.1.147). Catalysed by 5-amino-6-(D-ribitylamino)uracil---L-tyrosine 4-hydroxyphenyl transferase: Syn6312_0669.
  5-Amino-5-(4-hydroxybenzyl)-6-(D-ribitylimino)-5,6-dihydrouracil => 7,8-Didemethyl-8-hydroxy-5-deazariboflavin. 5-Amino-5-(4-hydroxybenzyl)-6-(D-ribitylimino)-5,6-dihydrouracil + S-Adenosyl-L-methionine <=> 7,8-Didemethyl-8-hydroxy-5-deazariboflavin + Ammonia + L-Methionine + 5'-Deoxyadenosine (R12162, EC 4.3.1.32). Catalysed by 7,8-didemethyl-8-hydroxy-5-deazariboflavin synthase: Syn6312_2667.
  (2R)-O-Phospho-3-sulfolactate => (2R)-3-Sulfolactate. (2R)-O-Phospho-3-sulfolactate + H2O <=> (2R)-3-Sulfolactate + Orthophosphate (R05789, EC 3.1.3.71). Catalysed by 2-phosphosulfolactate phosphatase: Syn6312_1987.
  (2R)-3-Sulfolactate => 3-Sulfopyruvate. (2R)-3-Sulfolactate + NAD+ <=> 3-Sulfopyruvate + NADH + H+ (R07136, EC 1.1.1.37). Catalysed by malate dehydrogenase: Syn6312_0208.
  D-Fructose 6-phosphate => D-Fructose 1,6-bisphosphate. ATP + D-Fructose 6-phosphate <=> ADP + D-Fructose 1,6-bisphosphate (R00756, EC 2.7.1.11). Catalysed by ATP-dependent phosphofructokinase / diphosphate-dependent phosphofructokinase: Syn6312_0585.
  3-Phospho-D-glycerate => 3-Phosphonooxypyruvate. 3-Phospho-D-glycerate + NAD+ <=> 3-Phosphonooxypyruvate + NADH + H+ (R01513, EC 1.1.1.95). Catalysed by D-3-phosphoglycerate dehydrogenase / 2-oxoglutarate reductase: Syn6312_2699.
  L-Serine => 5,10-Methylenetetrahydromethanopterin. L-Serine + 5,6,7,8-Tetrahydromethanopterin <=> 5,10-Methylenetetrahydromethanopterin + Glycine + H2O (R09099, EC 2.1.2.1). Catalysed by glycine hydroxymethyltransferase: Syn6312_3257.
  2-Phospho-D-glycerate <=> 3-Phospho-D-glycerate (R01518, EC 5.4.2.12). Catalysed by 2,3-bisphosphoglycerate-independent phosphoglycerate mutase: Syn6312_3623.
  Pyruvate => Phosphoenolpyruvate. ATP + Pyruvate + H2O <=> AMP + Phosphoenolpyruvate + Orthophosphate (R00199, EC 2.7.9.2). Catalysed by pyruvate, water dikinase: Syn6312_3435, Syn6312_2968, Syn6312_1595.
